Pathway: Valine, leucine and isoleucine degradation - Brucella suis ZW043
KEGG pathway bsw00280
Organism: Brucella suis ZW043 (Prokaryotes > Bacteria > Alphaproteobacteria > Brucella)
Genes are placed on KEGG's reference pathway by orthology. The organism may not use every step.
Class: Metabolism > Amino acid metabolism

[Leucine degradation, leucine => acetoacetate + acetyl-CoA (module M00036, partly present)]
1) L-Leucine <=> 4-Methyl-2-oxopentanoate. Reaction R01090. No gene is listed for this step.
2) 4-Methyl-2-oxopentanoate + Enzyme N6-(lipoyl)lysine => [Dihydrolipoyllysine-residue (2-methylpropanoyl)transferase] S-(3-methylbutanoyl)dihydrolipoyllysine. 4-Methyl-2-oxopentanoate + Thiamin diphosphate <=> 3-Methyl-1-hydroxybutyl-ThPP + CO2 (R07601, EC 1.2.4.4). Catalysed by 2-oxoisovalerate dehydrogenase E1 component subunit alpha: IY71_13670; 2-oxoisovalerate dehydrogenase E1 component subunit beta: IY71_13675; 2-oxoisovalerate dehydrogenase E1 component: IY71_11280. Then: 3-Methyl-1-hydroxybutyl-ThPP + Enzyme N6-(lipoyl)lysine <=> [Dihydrolipoyllysine-residue (2-methylpropanoyl)transferase] S-(3-methylbutanoyl)dihydrolipoyllysine + Thiamin diphosphate (R07602, EC 1.2.4.4). Catalysed by 2-oxoisovalerate dehydrogenase E1 component subunit alpha: IY71_13670; 2-oxoisovalerate dehydrogenase E1 component subunit beta: IY71_13675; 2-oxoisovalerate dehydrogenase E1 component: IY71_11280.
3) [Dihydrolipoyllysine-residue (2-methylpropanoyl)transferase] S-(3-methylbutanoyl)dihydrolipoyllysine => 3-Methylbutanoyl-CoA + Enzyme N6-(dihydrolipoyl)lysine. 3-Methylbutanoyl-CoA + Enzyme N6-(dihydrolipoyl)lysine <=> CoA + [Dihydrolipoyllysine-residue (2-methylpropanoyl)transferase] S-(3-methylbutanoyl)dihydrolipoyllysine (R04097, EC 2.3.1.168). Catalysed by 2-oxoisovalerate dehydrogenase E2 component (dihydrolipoyl transacylase): IY71_13680.
4) Enzyme N6-(dihydrolipoyl)lysine => Enzyme N6-(lipoyl)lysine. Enzyme N6-(dihydrolipoyl)lysine + NAD+ <=> Enzyme N6-(lipoyl)lysine + NADH + H+ (R07618, EC 1.8.1.4). Catalysed by dihydrolipoyl dehydrogenase: IY71_09415, IY71_05600, IY71_13685.
5) From the product of step 3: 3-Methylbutanoyl-CoA => 3-Methylcrotonyl-CoA. 3-Methylbutanoyl-CoA + FAD <=> 3-Methylcrotonyl-CoA + FADH2 (R04095, EC 1.3.8.4, 1.3.8.7). Catalysed by acyl-CoA dehydrogenase: IY71_15005; isovaleryl-CoA dehydrogenase: IY71_11110.
6) 3-Methylcrotonyl-CoA => 3-Methylglutaconyl-CoA. ATP + 3-Methylcrotonyl-CoA + HCO3- <=> ADP + Orthophosphate + 3-Methylglutaconyl-CoA (R04138, EC 6.4.1.4). Catalysed by 3-methylcrotonyl-CoA carboxylase alpha subunit: IY71_11100; 3-methylcrotonyl-CoA carboxylase beta subunit: IY71_11105.
7) 3-Methylglutaconyl-CoA <=> (S)-3-Hydroxy-3-methylglutaryl-CoA. (S)-3-Hydroxy-3-methylglutaryl-CoA <=> 3-Methylglutaconyl-CoA + H2O (R02085, EC 4.2.1.18). Catalysed by methylglutaconyl-CoA hydratase: IY71_11085.
8) (S)-3-Hydroxy-3-methylglutaryl-CoA => Acetoacetate. (S)-3-Hydroxy-3-methylglutaryl-CoA <=> Acetyl-CoA + Acetoacetate (R01360, EC 4.1.3.4). Catalysed by hydroxymethylglutaryl-CoA lyase: IY71_11095.

[Propanoyl-CoA metabolism, propanoyl-CoA => succinyl-CoA (module M00741, partly present)]
1) Propanoyl-CoA => (S)-Methylmalonyl-CoA. ATP + Propanoyl-CoA + HCO3- <=> ADP + Orthophosphate + (S)-Methylmalonyl-CoA (R01859, EC 6.4.1.3). Catalysed by propionyl-CoA carboxylase alpha subunit: IY71_05895.
2) (S)-Methylmalonyl-CoA <=> (R)-Methylmalonyl-CoA. (R)-Methylmalonyl-CoA <=> (S)-Methylmalonyl-CoA (R02765, EC 5.1.99.1). Catalysed by methylmalonyl-CoA/ethylmalonyl-CoA epimerase: IY71_04100.
3) (R)-Methylmalonyl-CoA <=> Succinyl-CoA (R00833, EC 5.4.99.2). Catalysed by methylmalonyl-CoA mutase: IY71_05900.

[Further reactions]
- 3-Methyl-2-oxobutanoic acid + Thiamin diphosphate => 2-Methyl-1-hydroxypropyl-ThPP. 3-Methyl-2-oxobutanoic acid + Thiamin diphosphate <=> 2-Methyl-1-hydroxypropyl-ThPP + CO2 (R07599, EC 1.2.4.4). Catalysed by 2-oxoisovalerate dehydrogenase E1 component subunit alpha: IY71_13670; 2-oxoisovalerate dehydrogenase E1 component subunit beta: IY71_13675; 2-oxoisovalerate dehydrogenase E1 component: IY71_11280.
- 2-Methyl-1-hydroxypropyl-ThPP + Enzyme N6-(lipoyl)lysine <=> [Dihydrolipoyllysine-residue (2-methylpropanoyl)transferase] S-(2-methylpropanoyl)dihydrolipoyllysine + Thiamin diphosphate (R07600, EC 1.2.4.4). Catalysed by 2-oxoisovalerate dehydrogenase E1 component subunit alpha: IY71_13670; 2-oxoisovalerate dehydrogenase E1 component subunit beta: IY71_13675; 2-oxoisovalerate dehydrogenase E1 component: IY71_11280.
- (S)-3-Methyl-2-oxopentanoic acid + Thiamin diphosphate => 2-Methyl-1-hydroxybutyl-ThPP. (S)-3-Methyl-2-oxopentanoic acid + Thiamin diphosphate <=> 2-Methyl-1-hydroxybutyl-ThPP + CO2 (R07603, EC 1.2.4.4). Catalysed by 2-oxoisovalerate dehydrogenase E1 component subunit alpha: IY71_13670; 2-oxoisovalerate dehydrogenase E1 component subunit beta: IY71_13675; 2-oxoisovalerate dehydrogenase E1 component: IY71_11280.
- Enzyme N6-(lipoyl)lysine + 2-Methyl-1-hydroxybutyl-ThPP => [Dihydrolipoyllysine-residue (2-methylpropanoyl)transferase] S-(2-methylbutanoyl)dihydrolipoyllysine + Thiamin diphosphate. 2-Methyl-1-hydroxybutyl-ThPP + Enzyme N6-(lipoyl)lysine <=> [Dihydrolipoyllysine-residue (2-methylpropanoyl)transferase] S-(2-methylbutanoyl)dihydrolipoyllysine + Thiamin diphosphate (R07604, EC 1.2.4.4). Catalysed by 2-oxoisovalerate dehydrogenase E1 component subunit alpha: IY71_13670; 2-oxoisovalerate dehydrogenase E1 component subunit beta: IY71_13675; 2-oxoisovalerate dehydrogenase E1 component: IY71_11280.
- [Dihydrolipoyllysine-residue (2-methylpropanoyl)transferase] S-(2-methylbutanoyl)dihydrolipoyllysine => (S)-2-Methylbutanoyl-CoA + Enzyme N6-(dihydrolipoyl)lysine. (S)-2-Methylbutanoyl-CoA + Enzyme N6-(dihydrolipoyl)lysine <=> CoA + [Dihydrolipoyllysine-residue (2-methylpropanoyl)transferase] S-(2-methylbutanoyl)dihydrolipoyllysine (R03174, EC 2.3.1.168). Catalysed by 2-oxoisovalerate dehydrogenase E2 component (dihydrolipoyl transacylase): IY71_13680.
- (S)-2-Methylbutanoyl-CoA => 2-Methylbut-2-enoyl-CoA. (S)-2-Methylbutanoyl-CoA + Acceptor <=> 2-Methylbut-2-enoyl-CoA + Reduced acceptor (R03172, EC 1.3.8.1, 1.3.8.7). Catalysed by butyryl-CoA dehydrogenase: IY71_13320; acyl-CoA dehydrogenase: IY71_15005.
- 2-Methylbut-2-enoyl-CoA => (2S,3S)-3-Hydroxy-2-methylbutanoyl-CoA. (2S,3S)-3-Hydroxy-2-methylbutanoyl-CoA <=> 2-Methylbut-2-enoyl-CoA + H2O (R04204, EC 4.2.1.17). Catalysed by enoyl-CoA hydratase: IY71_11005, IY71_10200, IY71_07820, IY71_12180, IY71_16410; 3-hydroxyacyl-CoA dehydrogenase / enoyl-CoA hydratase / 3-hydroxybutyryl-CoA epimerase: IY71_14975.
- (2S,3S)-3-Hydroxy-2-methylbutanoyl-CoA <=> 2-Methylacetoacetyl-CoA. (2S,3S)-3-Hydroxy-2-methylbutanoyl-CoA + NAD+ <=> 2-Methylacetoacetyl-CoA + NADH + H+ (R04203, EC 1.1.1.35). Catalysed by 3-hydroxyacyl-CoA dehydrogenase / enoyl-CoA hydratase / 3-hydroxybutyryl-CoA epimerase: IY71_14975.
- Acetyl-CoA <=> Acetoacetyl-CoA. 2 Acetyl-CoA <=> CoA + Acetoacetyl-CoA (R00238, EC 2.3.1.9). Catalysed by acetyl-CoA C-acetyltransferase: IY71_14980, IY71_08690, IY71_13325.
- [Dihydrolipoyllysine-residue (2-methylpropanoyl)transferase] S-(2-methylpropanoyl)dihydrolipoyllysine => 2-Methylpropanoyl-CoA + Enzyme N6-(dihydrolipoyl)lysine. 2-Methylpropanoyl-CoA + Enzyme N6-(dihydrolipoyl)lysine <=> CoA + [Dihydrolipoyllysine-residue (2-methylpropanoyl)transferase] S-(2-methylpropanoyl)dihydrolipoyllysine (R02662, EC 2.3.1.168). Catalysed by 2-oxoisovalerate dehydrogenase E2 component (dihydrolipoyl transacylase): IY71_13680.
- 2-Methylpropanoyl-CoA => 2-Methylprop-2-enoyl-CoA. 2-Methylpropanoyl-CoA + Acceptor <=> 2-Methylprop-2-enoyl-CoA + Reduced acceptor (R02661, EC 1.3.8.1, 1.3.8.7). Catalysed by butyryl-CoA dehydrogenase: IY71_13320; acyl-CoA dehydrogenase: IY71_15005.
- 2-Methylprop-2-enoyl-CoA => (S)-3-Hydroxyisobutyryl-CoA. 2-Methylprop-2-enoyl-CoA + H2O <=> (S)-3-Hydroxyisobutyryl-CoA (R04224, EC 4.2.1.17). Catalysed by enoyl-CoA hydratase: IY71_11005, IY71_10200, IY71_07820, IY71_12180, IY71_16410; 3-hydroxyacyl-CoA dehydrogenase / enoyl-CoA hydratase / 3-hydroxybutyryl-CoA epimerase: IY71_14975.
- (S)-3-Hydroxyisobutyrate <=> (S)-Methylmalonate semialdehyde. (S)-3-Hydroxyisobutyrate + NAD+ <=> (S)-Methylmalonate semialdehyde + NADH + H+ (R05066, EC 1.1.1.31). Catalysed by 3-hydroxyisobutyrate dehydrogenase: IY71_06505, IY71_04715.
- (S)-Methylmalonate semialdehyde => Methylmalonate. (S)-Methylmalonate semialdehyde + NAD+ + H2O <=> Methylmalonate + NADH + H+ (R03869, EC 1.2.1.3). Catalysed by aldehyde dehydrogenase (NAD+): IY71_14405, IY71_16070.
- 3-Methylcrotonyl-CoA <=> 3-Hydroxyisovaleryl-CoA. 3-Hydroxyisovaleryl-CoA <=> 3-Methylcrotonyl-CoA + H2O (R04137, EC 4.2.1.17). Catalysed by enoyl-CoA hydratase: IY71_11005, IY71_10200, IY71_07820, IY71_12180, IY71_16410; 3-hydroxyacyl-CoA dehydrogenase / enoyl-CoA hydratase / 3-hydroxybutyryl-CoA epimerase: IY71_14975.
- Acetoacetate => Acetoacetyl-CoA. ATP + Acetoacetate + CoA <=> AMP + Diphosphate + Acetoacetyl-CoA (R01357, EC 6.2.1.16). Catalysed by acetoacetyl-CoA synthetase: IY71_11115.
- 2-Methyl-3-oxopropanoate => Propanoyl-CoA. 2-Methyl-3-oxopropanoate + CoA + NAD+ <=> Propanoyl-CoA + CO2 + NADH + H+ (R00922, EC 1.2.1.27). Catalysed by malonate-semialdehyde dehydrogenase (acetylating) / methylmalonate-semialdehyde dehydrogenase: IY71_08980.
- L-3-Aminoisobutanoate <=> (S)-Methylmalonate semialdehyde. L-Alanine + (S)-Methylmalonate semialdehyde <=> Pyruvate + L-3-Aminoisobutanoate (R04187, EC 2.6.1.18). Catalysed by beta-alanine--pyruvate transaminase: IY71_15615.
